Pathway: Valine, leucine and isoleucine biosynthesis - Lacticaseibacillus paracasei N1115
KEGG pathway lpq00290
Organism: Lacticaseibacillus paracasei N1115 (Prokaryotes > Bacteria > Bacilli > Lacticaseibacillus)
Derived from the reference map by orthology, which does not show that the pathway is active here.
Class: Metabolism > Amino acid metabolism

[Reactions]
- Pyruvate => (S)-2-Acetolactate. (S)-2-Acetolactate + CO2 <=> 2 Pyruvate (R00226, EC 2.2.1.6). Catalysed by acetolactate synthase I/II/III large subunit: AF91_04680.
- 3-Methyl-2-oxobutanoic acid => L-Valine. L-Valine + 2-Oxoglutarate <=> 3-Methyl-2-oxobutanoic acid + L-Glutamate (R01214, EC 2.6.1.42). Catalysed by branched-chain amino acid aminotransferase: AF91_03585.
- 2-Oxobutanoate => (S)-2-Aceto-2-hydroxybutanoate. Pyruvate + 2-Oxobutanoate <=> (S)-2-Aceto-2-hydroxybutanoate + CO2 (R08648, EC 2.2.1.6). Catalysed by acetolactate synthase I/II/III large subunit: AF91_04680.
- (S)-3-Methyl-2-oxopentanoic acid => L-Isoleucine. L-Isoleucine + 2-Oxoglutarate <=> (S)-3-Methyl-2-oxopentanoic acid + L-Glutamate (R02199, EC 2.6.1.42). Catalysed by branched-chain amino acid aminotransferase: AF91_03585.
- L-Threonine => 2-Oxobutanoate. L-Threonine <=> 2-Oxobutanoate + Ammonia (R00996, EC 4.3.1.19). Catalysed by threonine dehydratase: AF91_10500.
- L-Leucine <=> 4-Methyl-2-oxopentanoate. L-Leucine + 2-Oxoglutarate <=> 4-Methyl-2-oxopentanoate + L-Glutamate (R01090, EC 2.6.1.42). Catalysed by branched-chain amino acid aminotransferase: AF91_03585.
